One subsystem of AGORA2 Bacillus cereus VD200, a genome-scale metabolic model of Bacillus cereus VD200, version 2.01: 7 reactions and 8 genes.

1. Erythronate 4-phosphate (4per) dehydrogenase, EC 1.1.1.290
   4-Phospho-D-erythronate + NAD+ <=> H+ + NADH + 2-Oxo-3-hydroxy-4-phosphobutanoate  (cytosol)
   Genes: 1053244.3.3142_4.peg

2. O-Phospho-4-hydroxy-L-threonine:2-oxoglutarate aminotransferase, EC 2.6.1.52
   L-glutamate + 2-Oxo-3-hydroxy-4-phosphobutanoate <=> 2-Oxoglutarate + O-Phospho-4-hydroxy-L-threonine  (cytosol)
   Genes: 1053244.3.3143.peg

3. 4-Hydroxy-L-threonine synthase, EC 4.2.3.1
   H2O + O-Phospho-4-hydroxy-L-threonine => 4-Hydroxy-L-threonine + phosphate  (cytosol)
   Genes: WP_000276434.1 or IKG_RS09260

4. Pyridoxine biosynthesis glutamine amidotransferase, EC 2.4.2.-
   Glyceraldehyde 3-phosphate + L-glutamine + D-ribulose 5-phosphate(2-) => L-glutamate + 3 H2O + H+ + phosphate + Pyridoxal 5-phosphate  (cytosol)
   Genes: IKG_RS27645 or IKG_RS27640

5. Pyridoxamine Kinase, EC 2.7.1.35
   ATP + Pyridoxamine => ADP + H+ + Pyridoxamine 5-phosphate  (cytosol)
   Genes: IKG_RS09265 or WP_000612682.1

6. Pyridoxal Kinase, EC 2.7.1.35
   ATP + Pyridoxal => ADP + H+ + Pyridoxal 5-phosphate  (cytosol)
   Genes: WP_000612682.1 or IKG_RS09265

7. Pyridoxine Kinase, EC 2.7.1.35
   ATP + Pyridoxine => ADP + H+ + Pyridoxine 5-phosphate  (cytosol)
   Genes: IKG_RS09265 or WP_000612682.1

Subsystem: Vitamin B6 metabolism